One subsystem of No description (dengxiao01/model_contorl), a genome-scale metabolic model of Drosophila melanogaster: 3 reactions and 5 genes.
The model file names no subsystems; reactions are grouped by the subsystem or pathway that their identifiers have in BiGG, VMH, KEGG or MetaCyc, so a group may be only a fragment of its pathway.

reaction | equation | compartment | EC | gene rule | PMID
mnxr188413 | 5-diphospho-1D-myo-inositol 1,2,3,4,6-pentakisphosphate + ADP <-> 1D-myo-inositol hexakisphosphate + ATP | generic compartment 1 | 2.7.4.21 | l(1)G0196;CG14616 | -
mnxr192570 | 1D-myo-inositol 1,3,4,5,6-pentakisphosphate + ATP <-> 1D-myo-inositol hexakisphosphate + H(+) + ADP | generic compartment 1 | 2.7.1.158 | Ipk1;CG30295 | -
mnxr195410 | D-glucose 6-phosphate <-> 1D-myo-inositol 3-phosphate | generic compartment 1 | 5.5.1.4 | Inos;CG11143 | -

Subsystem: Inositol phosphate metabolism